Pathway: Biosynthesis of amino acids - Camelus dromedarius (Arabian camel)
KEGG pathway cdk01230
Organism: Camelus dromedarius (Arabian camel) (Eukaryotes > Animals > Mammals > Artiodactyla)
Genes are placed on KEGG's reference pathway by orthology. The organism may not use every step.
Class: Pathway map

This map presents a modular architecture of the biosynthesis pathways of twenty amino acids, which may be viewed as consisting of the core part and its extensions. The core part is the KEGG module for conversion of three-carbon compounds from glyceraldehyde-3P to pyruvate, together with the pathways around serine and glycine. This KEGG module is the most conserved one in the KEGG MODULE database and is found in almost all the completely sequenced genomes. The extensions are the pathways containing the reaction modules RM001, RM033, RM032, and RM002 for biosynthesis of branched-chain amino acids (left) and basic amino acids (bottom), and the pathways for biosynthesis of histidine and aromatic amino acids (top right). It is interesting to note that the so-called essential amino acids that cannot be synthesized in human and other organisms generally appear in these extensions. Furthermore, the bottom extension of basic amino acids appears to be most divergent containing multiple pathways for lysine biosynthesis and multiple gene sets for arginine biosynthesis.

Glycolysis, core module involving three-carbon compounds (module M00002, complete in this genome):
(1) Glycerone phosphate <=> D-Glyceraldehyde 3-phosphate. D-Glyceraldehyde 3-phosphate <=> Glycerone phosphate (R01015, EC 5.3.1.1). Catalysed by triosephosphate isomerase (TIM): TPI1 (105098245).
(2) D-Glyceraldehyde 3-phosphate <=> 3-Phospho-D-glyceroyl phosphate. D-Glyceraldehyde 3-phosphate + Orthophosphate + NAD+ <=> 3-Phospho-D-glyceroyl phosphate + NADH + H+ (R01061, EC 1.2.1.12). Catalysed by glyceraldehyde 3-phosphate dehydrogenase (phosphorylating): 105087019, 105096538, GAPDH (105098219).
(3) 3-Phospho-D-glyceroyl phosphate <=> 3-Phospho-D-glycerate. ATP + 3-Phospho-D-glycerate <=> ADP + 3-Phospho-D-glyceroyl phosphate (R01512, EC 2.7.2.3). Catalysed by phosphoglycerate kinase: PGK1 (105095559), PGK2 (105096574).
(4) 3-Phospho-D-glycerate <=> 2-Phospho-D-glycerate. 2-Phospho-D-glycerate <=> 3-Phospho-D-glycerate (R01518, EC 5.4.2.11). Catalysed by 2,3-bisphosphoglycerate-dependent phosphoglycerate mutase: PGAM1 (105084280), PGAM2 (105103438).
(5) 2-Phospho-D-glycerate <=> Phosphoenolpyruvate. 2-Phospho-D-glycerate <=> Phosphoenolpyruvate + H2O (R00658, EC 4.2.1.11). Catalysed by enolase 1/2/3: ENO2 (105098197), ENO3 (105104769), ENO1 (105106991); enolase 4: ENO4 (116155930).
(6) Phosphoenolpyruvate => Pyruvate. ATP + Pyruvate <=> ADP + Phosphoenolpyruvate (R00200, EC 2.7.1.40). Catalysed by pyruvate kinase: PKM (105087293); pyruvate kinase isozymes R/L: PKLR (105088819).

Urea cycle (module M00029, complete in this genome):
(1) Ammonia => Carbamoyl phosphate. 2 ATP + Ammonia + CO2 + H2O <=> 2 ADP + Orthophosphate + Carbamoyl phosphate (R00149, EC 6.3.4.16). Catalysed by carbamoyl-phosphate synthase (ammonia): CPS1 (105101586).
(2) Carbamoyl phosphate + L-Ornithine => L-Citrulline. Carbamoyl phosphate + L-Ornithine <=> Orthophosphate + L-Citrulline (R01398, EC 2.1.3.3). Catalysed by ornithine carbamoyltransferase: OTC (105099919).
(3) L-Citrulline + L-Aspartate => N-(L-Arginino)succinate. ATP + L-Citrulline + L-Aspartate <=> AMP + Diphosphate + N-(L-Arginino)succinate (R01954, EC 6.3.4.5). Catalysed by argininosuccinate synthase: ASS1 (105092532).
(4) N-(L-Arginino)succinate => L-Arginine + Fumarate. N-(L-Arginino)succinate <=> Fumarate + L-Arginine (R01086, EC 4.3.2.1). Catalysed by argininosuccinate lyase: ASL (105089700).
(5) L-Arginine => L-Ornithine + Urea. L-Arginine + H2O <=> L-Ornithine + Urea (R00551, EC 3.5.3.1). Catalysed by arginase: ARG2 (105086166), ARG1 (105096338).

Pentose phosphate pathway, non-oxidative phase, fructose-6P => ribose-5P (module M00007, complete in this genome):
(1) D-Fructose 6-phosphate + D-Glyceraldehyde 3-phosphate <=> D-Erythrose 4-phosphate + D-Xylulose 5-phosphate (R01067, EC 2.2.1.1). Catalysed by transketolase: TKT (105093204), TKTL2 (105094363), TKTL1 (105098718).
(2) D-Erythrose 4-phosphate + D-Fructose 6-phosphate <=> Sedoheptulose 7-phosphate + D-Glyceraldehyde 3-phosphate. Sedoheptulose 7-phosphate + D-Glyceraldehyde 3-phosphate <=> D-Erythrose 4-phosphate + D-Fructose 6-phosphate (R08575, EC 2.2.1.2). Catalysed by transaldolase: TALDO1 (105105437).
(3) Sedoheptulose 7-phosphate + D-Glyceraldehyde 3-phosphate <=> D-Ribose 5-phosphate + D-Xylulose 5-phosphate (R01641, EC 2.2.1.1). Catalysed by transketolase: TKT, TKTL2, TKTL1.
(4) D-Xylulose 5-phosphate <=> D-Ribulose 5-phosphate. D-Ribulose 5-phosphate <=> D-Xylulose 5-phosphate (R01529, EC 5.1.3.1). Catalysed by ribulose-phosphate 3-epimerase: RPE (105093545).
(5) D-Ribulose 5-phosphate <=> D-Ribose 5-phosphate. D-Ribose 5-phosphate <=> D-Ribulose 5-phosphate (R01056, EC 5.3.1.6). Catalysed by ribose 5-phosphate isomerase A: RPIA (105104197).

Citrate cycle, first carbon oxidation, oxaloacetate => 2-oxoglutarate (module M00010, complete in this genome):
(1) Oxaloacetate + Acetyl-CoA => Citrate. Citrate + CoA <=> Acetyl-CoA + H2O + Oxaloacetate (R00351, EC 2.3.3.1). Catalysed by citrate synthase: CS (105086365).
(2) Citrate => Isocitrate. Citrate <=> cis-Aconitate + H2O (R01325, EC 4.2.1.3). Catalysed by aconitate hydratase: ACO1 (105085561), ACO2 (105091900). Then: Isocitrate <=> cis-Aconitate + H2O (R01900, EC 4.2.1.3). Catalysed by aconitate hydratase: ACO1, ACO2. Alternatively: Citrate <=> Isocitrate (R01324, EC 4.2.1.3). Catalysed by aconitate hydratase: ACO1, ACO2.
(3) Isocitrate => 2-Oxoglutarate. Isocitrate + NADP+ <=> Oxalosuccinate + NADPH + H+ (R01899, EC 1.1.1.42). Catalysed by isocitrate dehydrogenase: IDH1 (105093551), IDH2 (105094685). Then: Oxalosuccinate <=> 2-Oxoglutarate + CO2 (R00268, EC 1.1.1.42). Catalysed by isocitrate dehydrogenase: IDH1, IDH2. Alternatively: Isocitrate + NADP+ <=> 2-Oxoglutarate + CO2 + NADPH + H+ (R00267, EC 1.1.1.42). Catalysed by isocitrate dehydrogenase: IDH1, IDH2. Alternatively: Isocitrate + NAD+ <=> 2-Oxoglutarate + CO2 + NADH + H+ (R00709, EC 1.1.1.41). Catalysed by isocitrate dehydrogenase (NAD+): IDH3A (105092226), IDH3B (105096042), IDH3G (105098707).

Serine biosynthesis, glycerate-3P => serine (module M00020, complete in this genome):
(1) 3-Phospho-D-glycerate <=> 3-Phosphonooxypyruvate. 3-Phospho-D-glycerate + NAD+ <=> 3-Phosphonooxypyruvate + NADH + H+ (R01513, EC 1.1.1.95). Catalysed by D-3-phosphoglycerate dehydrogenase / 2-oxoglutarate reductase: PHGDH (105089473).
(2) 3-Phosphonooxypyruvate <=> O-Phospho-L-serine. O-Phospho-L-serine + 2-Oxoglutarate <=> 3-Phosphonooxypyruvate + L-Glutamate (R04173, EC 2.6.1.52). Catalysed by phosphoserine aminotransferase: PSAT1 (105087417).
(3) O-Phospho-L-serine => L-Serine. O-Phospho-L-serine + H2O <=> L-Serine + Orthophosphate (R00582, EC 3.1.3.3). Catalysed by phosphoserine phosphatase: PSPH (105089708).

Proline biosynthesis, glutamate => proline (module M00015, complete in this genome):
(1) L-Glutamate => L-Glutamyl 5-phosphate. ATP + L-Glutamate <=> ADP + L-Glutamyl 5-phosphate (R00239, EC 2.7.2.11). Catalysed by delta-1-pyrroline-5-carboxylate synthetase: ALDH18A1 (105084261).
(2) L-Glutamyl 5-phosphate => L-Glutamate 5-semialdehyde. L-Glutamate 5-semialdehyde + Orthophosphate + NADP+ <=> L-Glutamyl 5-phosphate + NADPH + H+ (R03313, EC 1.2.1.41). Catalysed by delta-1-pyrroline-5-carboxylate synthetase: ALDH18A1.
(3) L-Glutamate 5-semialdehyde => (S)-1-Pyrroline-5-carboxylate. L-Glutamate 5-semialdehyde <=> (S)-1-Pyrroline-5-carboxylate + H2O (R03314). Non-enzymatic.
(4) (S)-1-Pyrroline-5-carboxylate => L-Proline. L-Proline + NADP+ <=> (S)-1-Pyrroline-5-carboxylate + NADPH + H+ (R01251, EC 1.5.1.2). Catalysed by pyrroline-5-carboxylate reductase: PYCR2 (105099656), PYCR3 (105105686), PYCR1 (105106384).

Cysteine biosynthesis, homocysteine + serine => cysteine (module M00338, complete in this genome):
(1) L-Serine + L-Homocysteine => L-Cystathionine. L-Serine + L-Homocysteine <=> L-Cystathionine + H2O (R01290, EC 4.2.1.22). Catalysed by cystathionine beta-synthase: CBS (105105848).
(2) L-Cystathionine => L-Cysteine. L-Cystathionine + H2O <=> L-Cysteine + Ammonia + 2-Oxobutanoate (R01001, EC 4.4.1.1). Catalysed by cystathionine gamma-lyase: CTH (105096636).

Further reactions:
3-Methyl-2-oxobutanoic acid <=> L-Valine. L-Valine + 2-Oxoglutarate <=> 3-Methyl-2-oxobutanoic acid + L-Glutamate (R01214, EC 2.6.1.42). Catalysed by branched-chain amino acid aminotransferase: BCAT1 (105100061), BCAT2 (105102896).
(S)-3-Methyl-2-oxopentanoic acid <=> L-Isoleucine. L-Isoleucine + 2-Oxoglutarate <=> (S)-3-Methyl-2-oxopentanoic acid + L-Glutamate (R02199, EC 2.6.1.42). Catalysed by branched-chain amino acid aminotransferase: BCAT1, BCAT2.
L-Homocysteine => L-Methionine. 5-Methyltetrahydrofolate + L-Homocysteine <=> Tetrahydrofolate + L-Methionine (R00946, EC 2.1.1.13). Catalysed by 5-methyltetrahydrofolate--homocysteine methyltransferase: MTR (105088821).
L-Glutamate => N-Acetyl-L-glutamate. Acetyl-CoA + L-Glutamate <=> CoA + N-Acetyl-L-glutamate (R00259, EC 2.3.1.1). Catalysed by N-acetylglutamate synthase: NAGS (105101048).
L-Threonine => 2-Oxobutanoate. L-Threonine <=> 2-Oxobutanoate + Ammonia (R00996, EC 4.3.1.19). Catalysed by L-serine/L-threonine ammonia-lyase: SDSL (105104927), SDS (105104928).
L-Methionine => S-Adenosyl-L-methionine. Orthophosphate + Diphosphate + S-Adenosyl-L-methionine <=> ATP + L-Methionine + H2O (R00177, EC 2.5.1.6). Catalysed by S-adenosylmethionine synthetase: MAT1A (105092417), MAT2B (105097688), MAT2A (105104152).
N-Acetylornithine => L-Ornithine. N-Acetylornithine + H2O <=> Acetate + L-Ornithine (R00669, EC 3.5.1.14). Catalysed by aminoacylase: ACY1 (105093821).
D-Fructose 6-phosphate <=> D-Fructose 1,6-bisphosphate. ATP + D-Fructose 6-phosphate <=> ADP + D-Fructose 1,6-bisphosphate (R00756, EC 2.7.1.11). Catalysed by 6-phosphofructokinase 1: PFKP (105100510), PFKM (105103800), PFKL (105103995).
D-Fructose 1,6-bisphosphate <=> D-Glyceraldehyde 3-phosphate. D-Fructose 1,6-bisphosphate <=> Glycerone phosphate + D-Glyceraldehyde 3-phosphate (R01068, EC 4.1.2.13). Catalysed by fructose-bisphosphate aldolase, class I: ALDOB (105086874), ALDOC (105088182), ALDOA (105102764).
Phenylpyruvate => L-Phenylalanine. L-Phenylalanine + 2-Oxoglutarate <=> Phenylpyruvate + L-Glutamate (R00694, EC 2.6.1.1). Catalysed by aspartate aminotransferase, cytoplasmic: GOT1 (105084303), GOT1L1 (105089941); aspartate aminotransferase, mitochondrial: GOT2 (105093792).
3-(4-Hydroxyphenyl)pyruvate => L-Tyrosine. L-Tyrosine + 2-Oxoglutarate <=> 3-(4-Hydroxyphenyl)pyruvate + L-Glutamate (R00734, EC 2.6.1.1). Catalysed by aspartate aminotransferase, cytoplasmic: GOT1, GOT1L1; aspartate aminotransferase, mitochondrial: GOT2.
D-Ribose 5-phosphate => 5-Phospho-alpha-D-ribose 1-diphosphate. ATP + D-Ribose 5-phosphate <=> AMP + 5-Phospho-alpha-D-ribose 1-diphosphate (R01049, EC 2.7.6.1). Catalysed by ribose-phosphate pyrophosphokinase: PRPS1L1 (105092888), PRPS1 (105095425), PRPS2 (105100604).
Pyruvate => Oxaloacetate. ATP + Pyruvate + HCO3- <=> ADP + Orthophosphate + Oxaloacetate (R00344, EC 6.4.1.1). Catalysed by pyruvate carboxylase: PC (105104442).
L-Aspartate <=> Oxaloacetate. L-Aspartate + 2-Oxoglutarate <=> Oxaloacetate + L-Glutamate (R00355, EC 2.6.1.1). Catalysed by aspartate aminotransferase, cytoplasmic: GOT1, GOT1L1; aspartate aminotransferase, mitochondrial: GOT2.
L-Aspartate => L-Asparagine. ATP + L-Aspartate + L-Glutamine + H2O <=> AMP + Diphosphate + L-Asparagine + L-Glutamate (R00578, EC 6.3.5.4). Catalysed by asparagine synthase (glutamine-hydrolysing): ASNS (105088714).
L-Glutamate => L-Glutamine. ATP + L-Glutamate + Ammonia <=> ADP + Orthophosphate + L-Glutamine (R00253, EC 6.3.1.2). Catalysed by glutamine synthetase: GLUL (105096240).
L-Threonine <=> Glycine. L-Threonine <=> Glycine + Acetaldehyde (R00751, EC 4.1.2.48). Catalysed by threonine aldolase: 105092200.
Glycine <=> L-Serine. 5,10-Methylenetetrahydrofolate + Glycine + H2O <=> Tetrahydrofolate + L-Serine (R00945, EC 2.1.2.1). Catalysed by glycine hydroxymethyltransferase: SHMT2 (105098309), SHMT1 (105100567).
L-Serine => Pyruvate. L-Serine <=> Pyruvate + Ammonia (R00220, EC 4.3.1.17, 4.3.1.19). Catalysed by L-serine/L-threonine ammonia-lyase: SDSL, SDS.
2-Oxoglutarate <=> L-Glutamate. L-Alanine + 2-Oxoglutarate <=> Pyruvate + L-Glutamate (R00258, EC 2.6.1.2). Catalysed by alanine transaminase: GPT2 (105091190), GPT (105104985).
(S)-1-Pyrroline-5-carboxylate => L-Proline. L-Proline + NAD+ <=> (S)-1-Pyrroline-5-carboxylate + NADH + H+ (R01248, EC 1.5.1.2). Catalysed by pyrroline-5-carboxylate reductase: PYCR2, PYCR3, PYCR1.
L-Phenylalanine => L-Tyrosine. Tetrahydrobiopterin + L-Phenylalanine + Oxygen <=> Dihydrobiopterin + L-Tyrosine + H2O (R01795, EC 1.14.16.1). Catalysed by phenylalanine-4-hydroxylase: PAH (105097469).
L-Leucine <=> 4-Methyl-2-oxopentanoate. L-Leucine + 2-Oxoglutarate <=> 4-Methyl-2-oxopentanoate + L-Glutamate (R01090, EC 2.6.1.42). Catalysed by branched-chain amino acid aminotransferase: BCAT1, BCAT2.

Modules complete in this genome:
Serine biosynthesis, glycerate-3P => serine (M00020)
Urea cycle (M00029)
Cysteine biosynthesis, homocysteine + serine => cysteine (M00338)
Citrate cycle, first carbon oxidation, oxaloacetate => 2-oxoglutarate (M00010)
Glycolysis, core module involving three-carbon compounds (M00002)
PRPP biosynthesis, ribose-5P => PRPP (M00005)
Pentose phosphate pathway, non-oxidative phase, fructose-6P => ribose-5P (M00007)
Proline biosynthesis, glutamate => proline (M00015)
Arginine biosynthesis, ornithine => arginine (M00844)
